AGORA2 Enterococcus faecium UAA725: NAD metabolism
Organism: Enterococcus faecium UAA725
10 reactions and 8 genes.

reaction | equation | compartment | EC | gene rule | PMID
NAD Kinase | ATP + NAD+ => ADP + H+ + NADP+ | cytosol | 2.7.1.23 | SKK_RS14415 | -
NAD kinase (dTTP) | dTTP + NAD+ => dTDP + H+ + NADP+ | cytosol | 2.7.1.23 | SKK_RS14415 | -
NADH peroxidase | Hydrogen peroxide + H+ + NADH => 2 H2O + NAD+ | cytosol | - | SKK_RS10110 | -
Purine-Nucleoside Phosphorylase | phosphate + N-Ribosylnicotinamide <=> H+ + Nicotinamide + alpha-D-Ribose 1-phosphate | cytosol | 2.4.2.-, 2.4.2.1 | SKK_RS08735 or SKK_RS08740 | -
nicotinamidase | H2O + Nicotinamide => Nicotinate + Ammonium | cytosol | 3.5.1.19 | SKK_RS11115 | -
NAPRTase | H+ + Nicotinate + 5-Phospho-alpha-D-ribose 1-diphosphate => Nicotinate D-ribonucleotide + Diphosphate | cytosol | 2.4.2.11 | SKK_RS14745 | -
Nicotinate-Nucleotide Adenylyltransferase | ATP + H+ + Nicotinate D-ribonucleotide => Deamino-NAD+ + Diphosphate | cytosol | 2.7.7.1, 2.7.7.18 | 1157463.3.951_4.peg | -
NAD synthase (nh3) | ATP + Deamino-NAD+ + Ammonium => AMP + H+ + NAD+ + Diphosphate | cytosol | 6.3.1.5, 6.3.5.1 | 1157463.3.1258.peg | -
Nicotinate-nucleotide dimethylbenzimidazole phosphoribosyltransferase | 5,6-Dimethylbenzimidazole + Nicotinate D-ribonucleotide => N1-(5-Phospho-alpha-D-ribosyl)-5,6-dimethylbenzimidazole + H+ + Nicotinate | cytosol | 2.4.2.21 | - | -
nucleotide phosphatase | H+ + Nicotinate + alpha-D-Ribose 1-phosphate <=> Nicotinate D-ribonucleoside + phosphate | cytosol | 2.4.2.1 | SKK_RS08735 or SKK_RS08740 | -